Porphyrin and chlorophyll metabolism in an organism or community that the file does not name
Subsystem of model_bp3 (SystemsBioinformatics/pub-data), a genome-scale metabolic model of an organism or community that the file does not name. It holds 14 reactions and 11 genes.

- L-Glutamyl-tRNA(Glu) + NADPH + H+ <=> tRNA(Glu) + (S)-4-Amino-5-oxopentanoate + NADP+ in the C 00001. R04109 (L-Glutamyl-tRNA(Glu)+NADPH+H+<=>(S)-4-Amino-5-oxopentanoate+tRNA(Glu)+NADP+), encoded by BP0677. KEGG R04109.
- Cobinamide + ATP <=> Triphosphate + Adenosyl cobinamide in the C 00001. R07268 (ATP+Cobinamide<=>Triphosphate+Adenosylcobinamide), encoded by BP3090. KEGG R07268.
- 4 Porphobilinogen + H2O <=> Hydroxymethylbilane + 4 Ammonia in the C 00002. R00084 (4Porphobilinogen+H2O<=>Hydroxymethylbilane+4Ammonia), encoded by BP2537. KEGG R00084.
- Hydroxymethylbilane <=> Uroporphyrinogen III + H2O in the C 00001. R03165 (Hydroxymethylbilane<=>UroporphyrinogenIII+H2O), encoded by BP2536. KEGG R03165.
- 2 S-Adenosyl-L-methionine + Uroporphyrinogen III <=> Precorrin 2 + 2 S-Adenosyl-L-homocysteine in the C 00001. R03194 (2S-Adenosyl-L-methionine+UroporphyrinogenIII<=>2S-Adenosyl-L-homocysteine+Precorrin2), encoded by BP2535 or BP1055. KEGG R03194.
- Precorrin 2 + NAD+ <=> Sirohydrochlorin + NADH + H+ in the C 00001. R03947 (Precorrin2+NAD+<=>Sirohydrochlorin+NADH+H+), encoded by BP1055. KEGG R03947.
- Siroheme + 2 H+ <=> Sirohydrochlorin + Fe2+ in the C 00001. R02864 (Siroheme+2H+<=>Fe2++Sirohydrochlorin), encoded by BP1055. KEGG R02864.
- 4 Fe2+ + Oxygen + 4 H+ <=> 4 Fe3+ + 2 H2O in the C 00001. R00078 (Oxygen+4Fe2++4H+<=>4Fe3++2H2O), encoded by BP0546 or BP0174. KEGG R00078.
- Protoporphyrin + Fe2+ <=> Heme + 2 H+ in the C 00001. R00310 (Protoporphyrin+Fe2+<=>Heme+2H+), encoded by BP2503. KEGG R00310.
- Hydroxymethylbilane <=> Uroporphyrinogen I + H2O in the C 00001. R03166 (Hydroxymethylbilane<=>UroporphyrinogenI+H2O), no gene assigned. KEGG R03166.
- ATP + Cob(I)alamin <=> Triphosphate + Cobamide coenzyme in the C 00002. R01492 (ATP+Cob(I)alamin<=>Triphosphate+Cobamidecoenzyme), encoded by BP3090. KEGG R01492.
- ATP + Cob(I)yrinate a,c diamide <=> Triphosphate + Adenosyl cobyrinate a,c diamide in the C 00002. R05220 (Cob(I)yrinatea,cdiamide+ATP<=>Adenosylcobyrinatea,cdiamide+Triphosphate), encoded by BP3090. KEGG R05220.
- 2 5-Aminolevulinate <=> Porphobilinogen + 2 H2O in the C 00001. R00036 (25-Aminolevulinate<=>Porphobilinogen+2H2O), encoded by BP3648. KEGG R00036.
- Coproporphyrinogen III + Oxygen <=> 2 CO2 + Protoporphyrinogen IX + 2 H2O in the C 00002. R03220 (CoproporphyrinogenIII+Oxygen<=>ProtoporphyrinogenIX+2CO2+2H2O), encoded by BP2310. KEGG R03220.